SRR9220396.asm1 (Gibbons-Lab/2021_microbiome_course_data): Tyrosine, Tryptophan, and Phenylalanine Metabolism
Organism: an organism or community that the file does not name
25 reactions and 28 genes.
The model file names no subsystems; reactions are grouped by the subsystem or pathway that their identifiers have in BiGG, VMH, KEGG or MetaCyc, so a group may be only a fragment of its pathway.

1. Amidase (AMID2), EC 3.5.1.11, 3.5.1.4
   H2O + 2 Phenylacetamide -> Ammonium + Phenylacetic acid  (cytosol)
   Genes: k141_126_50 or k141_214_22

2. 3-deoxy-D-arabino-heptulosonate 7-phosphate synthetase (DDPA), EC 2.5.1.54
   D-Erythrose 4-phosphate + H2O + Phosphoenolpyruvate -> 2-Dehydro-3-deoxy-D-arabino-heptonate 7-phosphate + Phosphate  (cytosol)
   Genes: k141_169_28 or k141_37_6

3. 3-dehydroquinate synthase (DHQS), EC 4.2.3.4
   2-Dehydro-3-deoxy-D-arabino-heptonate 7-phosphate -> 3-Dehydroquinate + Phosphate  (cytosol)
   Genes: k141_169_29

4. 3-dehydroquinate dehydratase, irreversible (DHQTi), EC 4.2.1.10
   3-Dehydroquinate -> 3-Dehydroshikimate + H2O  (cytosol)
   Genes: k141_112_62 or k141_158_5 or k141_169_29 or k141_20_22

5. Shikimate dehydrogenase (SHK3Dr), EC 1.1.1.25, 1.1.1.282
   3-Dehydroshikimate + H+ + Nicotinamide adenine dinucleotide phosphate - reduced <-> Nicotinamide adenine dinucleotide phosphate + Shikimate  (cytosol)
   Genes: k141_169_29 or k141_37_7

6. Shikimate kinase (SHKK), EC 2.7.1.71
   ATP + Shikimate -> ADP + H+ + Shikimate 5-phosphate  (cytosol)
   Genes: k141_169_29 or k141_169_33

7. 3-phosphoshikimate 1-carboxyvinyltransferase (PSCVT), EC 2.5.1.19
   Phosphoenolpyruvate + Shikimate 5-phosphate <-> 5-O-(1-Carboxyvinyl)-3-phosphoshikimate + Phosphate  (cytosol)
   Genes: k141_169_29 or k141_169_32

8. Chorismate synthase (CHORS), EC 4.2.3.5
   5-O-(1-Carboxyvinyl)-3-phosphoshikimate -> Chorismate + Phosphate  (cytosol)
   Genes: k141_169_30

9. Anthranilate synthase (ANS), EC 4.1.3.27
   Chorismate + L-Glutamine -> Anthranilate + L-Glutamate + H+ + Pyruvate  (cytosol)
   Genes: k141_164_21 or k141_164_22 or k141_164_23 or (k141_164_20 and k141_164_23) or (k141_164_21 and k141_164_23) or (k141_164_22 and k141_164_23)

10. Anthranilate phosphoribosyltransferase (ANPRT), EC 2.4.2.18
   Anthranilate + 5-Phospho-alpha-D-ribose 1-diphosphate -> Diphosphate + N-(5-Phospho-D-ribosyl)anthranilate  (cytosol)
   Genes: k141_164_21 or k141_164_23

11. Phosphoribosylanthranilate isomerase (irreversible) (PRAIi), EC 5.3.1.24
   N-(5-Phospho-D-ribosyl)anthranilate -> 1-(2-Carboxyphenylamino)-1-deoxy-D-ribulose 5-phosphate  (cytosol)
   Genes: k141_164_19 or k141_164_20

12. Indole-3-glycerol-phosphate synthase (IGPS), EC 4.1.1.48
   1-(2-Carboxyphenylamino)-1-deoxy-D-ribulose 5-phosphate + H+ -> C'-(3-Indolyl)-glycerol 3-phosphate + CO2 + H2O  (cytosol)
   Genes: k141_164_20

13. Tryptophan synthase (indoleglycerol phosphate) (TRPS1), EC 4.2.1.20
   C'-(3-Indolyl)-glycerol 3-phosphate + L-Serine -> Glyceraldehyde 3-phosphate + H2O + L-Tryptophan  (cytosol)
   Genes: k141_164_17 or k141_164_18 or (k141_164_17 and k141_164_18)

14. Tryptophan synthase (indoleglycerol phosphate) (TRPS3), EC 4.1.2.8, 4.2.1.20
   C'-(3-Indolyl)-glycerol 3-phosphate -> Glyceraldehyde 3-phosphate + Indole  (cytosol)
   Genes: k141_164_17 or k141_164_18 or (k141_164_17 and k141_164_18)

15. Tryptophan synthase (indole) (TRPS2), EC 4.2.1.122, 4.2.1.20
   Indole + L-Serine -> H2O + L-Tryptophan  (cytosol)
   Genes: k141_164_18 or (k141_164_17 and k141_164_18)

16. Phenylalanine transaminase (PHETA1), EC 2.6.1.1, 2.6.1.5, 2.6.1.57, 2.6.1.9
   2-Oxoglutarate + L-Phenylalanine <-> L-Glutamate + Phenylpyruvate  (cytosol)
   Genes: k141_135_29 or k141_135_45 or k141_168_50 or k141_169_15 or k141_192_57 or k141_192_96

17. Tyrosine transaminase (TYRTA), EC 2.6.1.1, 2.6.1.5, 2.6.1.57, 2.6.1.9
   2-Oxoglutarate + L-Tyrosine <-> 3-(4-Hydroxyphenyl)pyruvate + L-Glutamate  (cytosol)
   Genes: k141_135_29 or k141_135_45 or k141_168_50 or k141_169_15 or k141_192_57 or k141_192_96

18. Tyrosine transaminase  irreversible (TYRTAi), EC 2.6.1.1, 2.6.1.5, 2.6.1.57, 2.6.1.9
   3-(4-Hydroxyphenyl)pyruvate + L-Glutamate -> 2-Oxoglutarate + L-Tyrosine  (cytosol)
   Genes: k141_135_29

19. Chorismate mutase (CHORM), EC 5.4.99.5
   Chorismate -> Prephenate  (cytosol)
   Genes: k141_169_28 or k141_169_34 or k141_37_6 or k141_55_30

20. Prephenate dehydrogenase (PPND), EC 1.3.1.12
   Nicotinamide adenine dinucleotide + Prephenate -> 3-(4-Hydroxyphenyl)pyruvate + CO2 + Nicotinamide adenine dinucleotide - reduced  (cytosol)
   Genes: k141_169_31 or k141_169_32

21. Prephenate dehydrogenase  NADP (PPND2), EC 1.3.1.13
   Nicotinamide adenine dinucleotide phosphate + Prephenate -> 3-(4-Hydroxyphenyl)pyruvate + CO2 + Nicotinamide adenine dinucleotide phosphate - reduced  (cytosol)
   Genes: k141_169_31

22. Prephenate dehydratase (PPNDH), EC 4.2.1.51, 4.2.1.91
   H+ + Prephenate -> CO2 + H2O + Phenylpyruvate  (cytosol)
   Genes: k141_169_34 or k141_55_30

23. Indole 3 pyruvate decarboxylase (INDPYRD), EC 4.1.1.43, 4.1.1.74
   H+ + Indolepyruvate <-> CO2 + Indole 3 acetaldehyde  (cytosol)

24. Quinate dehydrogenase (QUINDH), EC 1.1.1.24, 1.1.1.282
   Nicotinamide adenine dinucleotide + Quinate -> 3-Dehydroquinate + H+ + Nicotinamide adenine dinucleotide - reduced  (cytosol)
   Genes: k141_37_7

25. Quinate dehydrogenase (NADP) (QUINDHyi)
   Nicotinamide adenine dinucleotide phosphate + Quinate -> 3-Dehydroquinate + H+ + Nicotinamide adenine dinucleotide phosphate - reduced  (cytosol)
   Genes: k141_37_7

Genes: k141_126_50, k141_214_22, k141_164_21, k141_164_23, k141_164_22, k141_164_20, k141_169_28, k141_169_34, k141_37_6, k141_55_30, k141_169_30, k141_169_29, k141_112_62, k141_158_5, k141_20_22, k141_135_29, k141_135_45, k141_168_50, k141_169_15, k141_192_57, k141_192_96, k141_169_31, k141_169_32, k141_164_19, k141_37_7, k141_169_33, k141_164_17, k141_164_18